sulfate activation for sulfonation in an organism or community that the file does not name
Subsystem of myb71 (jotech/gapseq), a genome-scale metabolic model of an organism or community that the file does not name. It holds 4 reactions and 2 genes.

reaction | equation | compartment | EC | gene rule | PMID
ATP:sulfate adenylyltransferase | ATP + Sulfate <=> PPi + APS | cytosol | 2.7.7.4 | MYb71_1_200 and MYb71_1_201 | -
ATP:adenylylsulfate 3'-phosphotransferase | ATP + APS => H+ + ADP + 3-phosphoadenylylsulfate | cytosol | 2.7.1.25 | MYb71_1_201 | -
ATP:selenate adenylyltransferase | ATP + Selenate => PPi + H+ + Adenylylselenate | cytosol | 2.7.7.4 | MYb71_1_200 and MYb71_1_201 | -
ATP:adenylylsulfate 3'-phosphotransferase | ATP + Adenylylselenate => H+ + ADP + 3'-Phosphoadenylylselenate | cytosol | 2.7.1.25 | MYb71_1_201 | -